One subsystem of AGORA2 Enterococcus faecium E2560, a genome-scale metabolic model of Enterococcus faecium E2560, version 2.01: 18 reactions and 3 genes.

1. Hydrolysis of L-alanyl-L-aspartate, EC 3.4.11.23
   L-alanyl-L-aspartate + H2O <-> L-alanine + L-aspartate  (cytosol)
   Genes: OM7_RS16665 or OM7_RS16145 or OM7_RS17510

2. Hydrolysis of L-alanyl-L-glutamine, EC 3.4.11.23
   L-alanyl-L-glutamine + H2O <-> L-alanine + L-glutamine  (cytosol)
   Genes: OM7_RS16665 or OM7_RS16145 or OM7_RS17510

3. Hydrolysis of L-alanyl-L-glutamate, EC 3.4.11.23
   L-alanyl-L-glutamate + H2O <-> L-alanine + L-glutamate  (cytosol)
   Genes: OM7_RS16665 or OM7_RS16145 or OM7_RS17510

4. Hydrolysis of L-alanylglycine, EC 3.4.11.23
   L-alanylglycine + H2O <-> L-alanine + Glycine  (cytosol)
   Genes: OM7_RS16665 or OM7_RS16145 or OM7_RS17510

5. Hydrolysis of L-alanyl-L-histidine, EC 3.4.11.23
   L-alanyl-L-histidine + H2O <-> L-alanine + L-histidine  (cytosol)
   Genes: OM7_RS16665 or OM7_RS16145 or OM7_RS17510

6. Hydrolysis of L-alanyl-L-leucine, EC 3.4.11.23
   L-alanyl-L-leucine + H2O <-> L-alanine + L-leucine  (cytosol)
   Genes: OM7_RS16665 or OM7_RS16145 or OM7_RS17510

7. Hydrolysis of L-alanyl-L-threonine, EC 3.4.11.23
   L-alanyl-L-threonine + H2O <-> L-alanine + L-threonine  (cytosol)
   Genes: OM7_RS16665 or OM7_RS16145 or OM7_RS17510

8. Hydrolysis of L-methionyl-L-alanine, EC 3.4.11.23
   H2O + L-methionyl-L-alanine <-> L-alanine + L-methionine  (cytosol)
   Genes: OM7_RS16665 or OM7_RS16145 or OM7_RS17510

9. Hydrolysis of Glycyl-L-methionine, EC 3.4.11.23
   Glycyl-L-methionine + H2O <-> Glycine + L-methionine  (cytosol)
   Genes: OM7_RS16665 or OM7_RS16145 or OM7_RS17510

10. Hydrolysis of Glycyl-L-asparagine, EC 3.4.11.23
   Glycyl-L-asparagine + H2O <-> L-asparagine + Glycine  (cytosol)
   Genes: OM7_RS16665 or OM7_RS16145 or OM7_RS17510

11. Hydrolysis of Glycyl-L-aspartate, EC 3.4.11.23
   Glycyl-L-aspartate + H2O <-> L-aspartate + Glycine  (cytosol)
   Genes: OM7_RS16665 or OM7_RS16145 or OM7_RS17510

12. Hydrolysis of Glycyl-L-glutamine, EC 3.4.11.23
   Glycyl-L-glutamine + H2O <-> L-glutamine + Glycine  (cytosol)
   Genes: OM7_RS16665 or OM7_RS16145 or OM7_RS17510

13. Hydrolysis of Glycyl-L-glutamate, EC 3.4.11.23
   Glycyl-L-glutamate + H2O <-> L-glutamate + Glycine  (cytosol)
   Genes: OM7_RS16665 or OM7_RS16145 or OM7_RS17510

14. Hydrolysis of Glycylleucine, EC 3.4.11.2
   Glycylleucine + H2O <-> Glycine + L-leucine  (cytosol)
   Genes: OM7_RS16665 or OM7_RS16145 or OM7_RS17510

15. Hydrolysis of Glycylphenylalanine, EC 3.4.11.2
   Glycylphenylalanine + H2O <-> Glycine + L-phenylalanine  (cytosol)
   Genes: OM7_RS16665 or OM7_RS16145 or OM7_RS17510

16. Hydrolysis of Prolylglycine, EC 3.4.13.18
   Glycylproline + H2O <-> Glycine + L-proline  (cytosol)
   Genes: OM7_RS16665 or OM7_RS16145 or OM7_RS17510

17. Hydrolysis of Glycyl-L-tyrosine, EC 3.4.11.23
   Glycyl-L-tyrosine + H2O <-> Glycine + L-tyrosine  (cytosol)
   Genes: OM7_RS16665 or OM7_RS16145 or OM7_RS17510

18. Gly-Cys aminopeptidase
   Gly-Cys + H2O -> L-cysteine + Glycine  (cytosol)
   Genes: OM7_RS16665 or OM7_RS16145 or OM7_RS17510

Subsystem: Peptide metabolism